A KEGG organism pathway
Organism: Dactylosporangium vinaceum NRRL B-16293 (Prokaryotes > Bacteria > Actinomycetota > Dactylosporangium) (part 2 of 2)
Genes are placed on KEGG's reference pathway by orthology. The organism may not use every step.

## Reaction sequence 15 (genes listed for only part of it)
(6) New starting compound: Dimethylbenzimidazole => N1-(5-Phospho-alpha-D-ribosyl)-5,6-dimethylbenzimidazole. Reaction R04148. No gene is listed for this step.
(7) N1-(5-Phospho-alpha-D-ribosyl)-5,6-dimethylbenzimidazole => alpha-Ribazole. N1-(5-Phospho-alpha-D-ribosyl)-5,6-dimethylbenzimidazole + H2O <=> alpha-Ribazole + Orthophosphate (R04594, EC 3.1.3.73). Catalysed by ribonuclease H / adenosylcobalamin/alpha-ribazole phosphatase: Dmats_39625.
(8) Adenosine-GDP-cobinamide + alpha-Ribazole => Cobamide coenzyme. Cobamide coenzyme + GMP <=> Adenosine-GDP-cobinamide + alpha-Ribazole (R05223, EC 2.7.8.26). Catalysed by adenosylcobinamide-GDP ribazoletransferase: cobS (Dmats_39460).

## Reaction sequence 16 (genes listed for only part of it)
(1) Malonyl-[acyl-carrier protein] => Malonyl-[acp] methyl ester. Reaction R09543. No gene is listed for this step.
(2) Malonyl-[acp] methyl ester => 3-Ketoglutaryl-[acp] methyl ester. Malonyl-[acp] methyl ester + Malonyl-[acyl-carrier protein] <=> 3-Ketoglutaryl-[acp] methyl ester + CO2 + Acyl-carrier protein (R10115, EC 2.3.1.179). Catalysed by 3-oxoacyl-[acyl-carrier-protein] synthase II: Dmats_13350, Dmats_13360, Dmats_33585, Dmats_39835, Dmats_40395.
(3) 3-Ketoglutaryl-[acp] methyl ester => 3-Hydroxyglutaryl-[acp] methyl ester. 3-Ketoglutaryl-[acp] methyl ester + NADPH + H+ <=> 3-Hydroxyglutaryl-[acp] methyl ester + NADP+ (R10116, EC 1.1.1.100). Catalysed by 3-oxoacyl-[acyl-carrier protein] reductase: Dmats_03700, fabG (Dmats_05830), Dmats_09880, Dmats_17140, Dmats_19295, Dmats_22140, fabG (Dmats_33565), Dmats_40940, Dmats_46725, Dmats_46780, fabG (Dmats_47340).
(4) 3-Hydroxyglutaryl-[acp] methyl ester => Enoylglutaryl-[acp] methyl ester. 3-Hydroxyglutaryl-[acp] methyl ester <=> Enoylglutaryl-[acp] methyl ester + H2O (R10117, EC 4.2.1.59). Catalysed by 3-hydroxyacyl-[acyl-carrier-protein] dehydratase: Dmats_33480, Dmats_33485.
(5) Enoylglutaryl-[acp] methyl ester => Glutaryl-[acp] methyl ester. Reaction R10118. No gene is listed for this step.
(6) Glutaryl-[acp] methyl ester => 3-Ketopimeloyl-[acp] methyl ester. Glutaryl-[acp] methyl ester + Malonyl-[acyl-carrier protein] <=> 3-Ketopimeloyl-[acp] methyl ester + CO2 + Acyl-carrier protein (R10119, EC 2.3.1.179). Catalysed by 3-oxoacyl-[acyl-carrier-protein] synthase II: Dmats_13350, Dmats_13360, Dmats_33585, Dmats_39835, Dmats_40395.
(7) 3-Ketopimeloyl-[acp] methyl ester => 3-Hydroxypimeloyl-[acp] methyl ester. 3-Ketopimeloyl-[acp] methyl ester + NADPH + H+ <=> 3-Hydroxypimeloyl-[acp] methyl ester + NADP+ (R10120, EC 1.1.1.100). Catalysed by 3-oxoacyl-[acyl-carrier protein] reductase: Dmats_03700, fabG, Dmats_09880, Dmats_17140, Dmats_19295, Dmats_22140, Dmats_40940, Dmats_46725, Dmats_46780.
(8) 3-Hydroxypimeloyl-[acp] methyl ester => Enoylpimeloyl-[acp] methyl ester. 3-Hydroxypimeloyl-[acp] methyl ester <=> Enoylpimeloyl-[acp] methyl ester + H2O (R10121, EC 4.2.1.59). Catalysed by 3-hydroxyacyl-[acyl-carrier-protein] dehydratase: Dmats_33480, Dmats_33485.
(9) Enoylpimeloyl-[acp] methyl ester => Pimeloyl-[acyl-carrier protein] methyl ester. Reaction R10122. No gene is listed for this step.
(10) Pimeloyl-[acyl-carrier protein] methyl ester => Pimeloyl-[acyl-carrier protein]. Reaction R09725. No gene is listed for this step.

## Reaction sequence 17 (genes listed for only part of it)
(1) Sulfur-carrier protein => Adenylyl-[sulfur-carrier protein]. Reaction R07459. No gene is listed for this step.
(2) Adenylyl-[sulfur-carrier protein] => Thiocarboxy-[sulfur-carrier protein]. Reaction R07461. No gene is listed for this step.
(3) New starting compound: Glycine => Iminoglycine. Glycine + Oxygen <=> Iminoglycine + Hydrogen peroxide (R07463, EC 1.4.3.19). Catalysed by glycine oxidase: Dmats_10350, thiO (Dmats_38870).
(4) 1-Deoxy-D-xylulose 5-phosphate + Iminoglycine + Thiocarboxy-[sulfur-carrier protein] => 2-[(2R,5Z)-2-Carboxy-4-methylthiazol-5(2H)-ylidene]ethyl phosphate. 1-Deoxy-D-xylulose 5-phosphate + Iminoglycine + Thiocarboxy-[sulfur-carrier protein] <=> 2-[(2R,5Z)-2-Carboxy-4-methylthiazol-5(2H)-ylidene]ethyl phosphate + Sulfur-carrier protein + 2 H2O (R10247, EC 2.8.1.10). Catalysed by thiazole synthase: Dmats_38860.
(5) 2-[(2R,5Z)-2-Carboxy-4-methylthiazol-5(2H)-ylidene]ethyl phosphate => 2-(2-Carboxy-4-methylthiazol-5-yl)ethyl phosphate. Reaction R09977. No gene is listed for this step.
(6) New starting compound: Aminoimidazole ribotide => 4-Amino-2-methyl-5-(phosphooxymethyl)pyrimidine. Aminoimidazole ribotide + S-Adenosyl-L-methionine <=> 4-Amino-2-methyl-5-(phosphooxymethyl)pyrimidine + 5'-Deoxyadenosine + L-Methionine + Formate + CO (R03472, EC 4.1.99.17). Catalysed by phosphomethylpyrimidine synthase: thiC (Dmats_38845).
(7) 4-Amino-2-methyl-5-(phosphooxymethyl)pyrimidine => 4-Amino-5-hydroxymethyl-2-methylpyrimidine diphosphate. ATP + 4-Amino-2-methyl-5-(phosphooxymethyl)pyrimidine <=> ADP + 4-Amino-5-hydroxymethyl-2-methylpyrimidine diphosphate (R04509, EC 2.7.4.7). Catalysed by hydroxymethylpyrimidine/phosphomethylpyrimidine kinase: thiD (Dmats_38850), thiD (Dmats_44245).
(8) 4-Amino-5-hydroxymethyl-2-methylpyrimidine diphosphate + 2-(2-Carboxy-4-methylthiazol-5-yl)ethyl phosphate => Thiamin monophosphate. 4-Amino-5-hydroxymethyl-2-methylpyrimidine diphosphate + 2-(2-Carboxy-4-methylthiazol-5-yl)ethyl phosphate <=> Thiamin monophosphate + Diphosphate + CO2 (R10712, EC 2.5.1.3). Catalysed by thiamine-phosphate pyrophosphorylase: thiE (Dmats_38875).
(9) Thiamin monophosphate => Thiamin diphosphate. ATP + Thiamin monophosphate <=> ADP + Thiamin diphosphate (R00617, EC 2.7.4.16). Catalysed by thiamine-monophosphate kinase: Dmats_07655.

## Reaction sequence 18 (genes listed for only part of it)
(1) L-Tryptophan => L-Formylkynurenine. L-Tryptophan + Oxygen <=> L-Formylkynurenine (R00678, EC 1.13.11.11). Catalysed by tryptophan 2,3-dioxygenase: Dmats_42990.
(2) L-Formylkynurenine => L-Kynurenine. Reaction R01959. No gene is listed for this step.
(3) L-Kynurenine => 3-Hydroxy-L-kynurenine. Reaction R01960. No gene is listed for this step.
(4) 3-Hydroxy-L-kynurenine => 3-Hydroxyanthranilate. 3-Hydroxy-L-kynurenine + H2O <=> 3-Hydroxyanthranilate + L-Alanine (R02668, EC 3.7.1.3). Catalysed by kynureninase: kynU (Dmats_42505).
(5) 3-Hydroxyanthranilate => 2-Amino-3-carboxymuconate semialdehyde. Reaction R02665. No gene is listed for this step.
(6) 2-Amino-3-carboxymuconate semialdehyde => Quinolinate. Quinolinate + H2O <=> 2-Amino-3-carboxymuconate semialdehyde (R04293). Non-enzymatic.
(7) Quinolinate => Nicotinate D-ribonucleotide. Reaction R03348 (nadC), as in step 3 of reaction sequence 6.
(8) Nicotinate D-ribonucleotide => Deamino-NAD+. Reaction R03005 (nadD), as in step 4 of reaction sequence 6.
(9) Deamino-NAD+ => NAD+. Reaction R00257 (Dmats_38210), as in step 5 of reaction sequence 6.

## Reaction sequence 19 (genes listed for only part of it)
(1) GTP => (8S)-3',8-Cyclo-7,8-dihydroguanosine 5'-triphosphate. GTP + S-Adenosyl-L-methionine + Reduced acceptor <=> (8S)-3',8-Cyclo-7,8-dihydroguanosine 5'-triphosphate + 5'-Deoxyadenosine + L-Methionine + Acceptor (R09394, EC 4.1.99.22). Catalysed by GTP 3',8-cyclase: Dmats_41735, moaA (Dmats_47960).
(2) (8S)-3',8-Cyclo-7,8-dihydroguanosine 5'-triphosphate => Precursor Z. (8S)-3',8-Cyclo-7,8-dihydroguanosine 5'-triphosphate + H2O <=> Precursor Z + Diphosphate (R11372, EC 4.6.1.17). Catalysed by cyclic pyranopterin monophosphate synthase: moaC (Dmats_48035).
(3) Precursor Z => Molybdopterin. Precursor Z + 2 Thiocarboxy-[sulfur-carrier protein] <=> Molybdopterin + 2 Sulfur-carrier protein (R09395, EC 2.8.1.12). Catalysed by molybdopterin synthase catalytic subunit: Dmats_48020.
(4) Molybdopterin => Adenylated molybdopterin. Reaction R09726. No gene is listed for this step.
(5) Adenylated molybdopterin => Molybdoenzyme molybdenum cofactor. Adenylated molybdopterin + Molybdate <=> Molybdoenzyme molybdenum cofactor + AMP + H2O (R09735, EC 2.10.1.1). Catalysed by molybdopterin molybdotransferase: Dmats_03890, Dmats_20580, Dmats_48025.

## Reaction sequence 20 (genes listed for only part of it)
(1) Tetrahydrofolate => 5,10-Methylenetetrahydrofolate. 5,10-Methylenetetrahydrofolate + Glycine + H2O <=> Tetrahydrofolate + L-Serine (R00945, EC 2.1.2.1). Catalysed by glycine hydroxymethyltransferase: Dmats_06845, Dmats_07430, Dmats_13710.
(2) 5,10-Methylenetetrahydrofolate <=> 5,10-Methenyltetrahydrofolate. 5,10-Methylenetetrahydrofolate + NADP+ <=> 5,10-Methenyltetrahydrofolate + NADPH (R01220, EC 1.5.1.5). Catalysed by methylenetetrahydrofolate dehydrogenase (NADP+) / methenyltetrahydrofolate cyclohydrolase: Dmats_43945, Dmats_48240.
(3) 5,10-Methenyltetrahydrofolate <=> 10-Formyltetrahydrofolate. 5,10-Methenyltetrahydrofolate + H2O <=> 10-Formyltetrahydrofolate + H+ (R01655, EC 3.5.4.9). Catalysed by methylenetetrahydrofolate dehydrogenase (NADP+) / methenyltetrahydrofolate cyclohydrolase: Dmats_43945, Dmats_48240.
(4) 10-Formyltetrahydrofolate => Tetrahydrofolate. Reaction R00943. No gene is listed for this step.

## Further reactions
  Cobalt-sirohydrochlorin => Cobalt-factor III. Cobalt-sirohydrochlorin + S-Adenosyl-L-methionine <=> Cobalt-factor III + S-Adenosyl-L-homocysteine (R05808, EC 2.1.1.151). Catalysed by precorrin-2 C20-methyltransferase / precorrin-3B C17-methyltransferase: Dmats_13040.
  Cobalt-precorrin 4 => Cobalt-precorrin 5A. Cobalt-precorrin 4 + S-Adenosyl-L-methionine <=> Cobalt-precorrin 5A + S-Adenosyl-L-homocysteine (R05810, EC 2.1.1.271). Catalysed by precorrin-4/cobalt-precorrin-4 C11-methyltransferase: cobM.
  Cobalt-precorrin 6 => Cobalt-dihydro-precorrin 6. Cobalt-precorrin 6 + NADH + H+ <=> Cobalt-dihydro-precorrin 6 + NAD+ (R05812, EC 1.3.1.106). Catalysed by precorrin-6A/cobalt-precorrin-6A reductase: Dmats_13000.
  Cobalt-dihydro-precorrin 6 => Cobalt-precorrin 7. Cobalt-dihydro-precorrin 6 + S-Adenosyl-L-methionine <=> Cobalt-precorrin 7 + S-Adenosyl-L-homocysteine + CO2 (R07774, EC 2.1.1.196). Catalysed by precorrin-6B C5,15-methyltransferase / cobalt-precorrin-6B C5,C15-methyltransferase: cbiE.
  Cobalt-precorrin 7 => Cobalt-precorrin 8. Cobalt-precorrin 7 + S-Adenosyl-L-methionine <=> Cobalt-precorrin 8 + S-Adenosyl-L-homocysteine (R07775, EC 2.1.1.289). Catalysed by precorrin-6B C5,15-methyltransferase / cobalt-precorrin-6B C5,C15-methyltransferase: cbiE.
  Cobalt-precorrin 8 <=> Cobyrinate (R05814, EC 5.4.99.60). Catalysed by precorrin-8X/cobalt-precorrin-8 methylmutase: Dmats_13045.
  Cobyrinate => Cob(II)yrinate a,c diamide. Cobyrinate + 2 L-Glutamine + 2 ATP + 2 H2O <=> Cob(II)yrinate a,c diamide + 2 L-Glutamate + 2 ADP + 2 Orthophosphate (R05815, EC 6.3.5.11). Catalysed by cobyrinic acid a,c-diamide synthase: Dmats_12940.
  (1R,6R)-6-Hydroxy-2-succinylcyclohexa-2,4-diene-1-carboxylate => 2-Succinylbenzoate. 2-Succinylbenzoate + H2O <=> (1R,6R)-6-Hydroxy-2-succinylcyclohexa-2,4-diene-1-carboxylate (R04031, EC 4.2.1.113). Catalysed by o-succinylbenzoate synthase: menC (Dmats_36475).
  Demethylmenaquinol => Menaquinol. Demethylmenaquinol + S-Adenosyl-L-methionine <=> Menaquinol + S-Adenosyl-L-homocysteine (R09736, EC 2.1.1.163). Catalysed by demethylmenaquinone methyltransferase / 2-methoxy-6-polyprenyl-1,4-benzoquinol methylase: Dmats_00920.
  4-Hydroxybenzoate + all-trans-Polyprenyl diphosphate => 4-Hydroxy-3-polyprenylbenzoate. all-trans-Polyprenyl diphosphate + 4-Hydroxybenzoate <=> 4-Hydroxy-3-polyprenylbenzoate + Diphosphate (R05000, EC 2.5.1.39). Catalysed by 4-hydroxybenzoate polyprenyltransferase: Dmats_00750.
  4-Hydroxy-3-polyprenylbenzoate => 2-Polyprenylphenol. 2-Polyprenylphenol + CO2 <=> 4-Hydroxy-3-polyprenylbenzoate (R04985, EC 4.1.1.98). Catalysed by 4-hydroxy-3-polyprenylbenzoate decarboxylase: Dmats_00755; flavin prenyltransferase: Dmats_00760.
  2-Methoxy-6-all-trans-polyprenyl-1,4-benzoquinol => 5-Methoxy-2-methyl-3-(all-trans-polyprenyl)benzene-1,4-diol. S-Adenosyl-L-methionine + 2-Methoxy-6-all-trans-polyprenyl-1,4-benzoquinol <=> S-Adenosyl-L-homocysteine + 5-Methoxy-2-methyl-3-(all-trans-polyprenyl)benzene-1,4-diol (R09737, EC 2.1.1.201). Catalysed by demethylmenaquinone methyltransferase / 2-methoxy-6-polyprenyl-1,4-benzoquinol methylase: Dmats_00920.
  D-Fructose 6-phosphate => D-Mannose 6-phosphate. D-Mannose 6-phosphate <=> D-Fructose 6-phosphate (R00772, EC 5.3.1.8). Catalysed by mannose-6-phosphate isomerase: manA (Dmats_43135).
  7,8-Dihydroneopterin => 6-(Hydroxymethyl)-7,8-dihydropterin. 7,8-Dihydroneopterin <=> Glycolaldehyde + 6-(Hydroxymethyl)-7,8-dihydropterin (R03504, EC 4.1.2.25). Catalysed by 7,8-dihydroneopterin aldolase/epimerase/oxygenase: folB (Dmats_02835).
  6-(Hydroxymethyl)-7,8-dihydropterin => Dihydropteroate. 6-(Hydroxymethyl)-7,8-dihydropterin + 4-Aminobenzoate <=> Dihydropteroate + H2O (R03066, EC 2.5.1.15). Catalysed by dihydropteroate synthase: folP (Dmats_02830), folP (Dmats_03575).
  6-Hydroxymethyl-7,8-dihydropterin diphosphate => Dihydropteroate. 6-Hydroxymethyl-7,8-dihydropterin diphosphate + 4-Aminobenzoate <=> Diphosphate + Dihydropteroate (R03067, EC 2.5.1.15). Catalysed by dihydropteroate synthase: folP.
  Dihydropteroate => Dihydrofolate. ATP + Dihydropteroate + L-Glutamate <=> ADP + Orthophosphate + Dihydrofolate (R02237, EC 6.3.2.12, 6.3.2.17). Catalysed by dihydrofolate synthase / folylpolyglutamate synthase: Dmats_42315.
  D-Glucose 1-phosphate => UDP-glucose. UTP + D-Glucose 1-phosphate <=> Diphosphate + UDP-glucose (R00289, EC 2.7.7.9). Catalysed by UTP--glucose-1-phosphate uridylyltransferase: Dmats_03885.
  UDP-glucose => UDP-glucuronate. UDP-glucose + H2O + 2 NAD+ <=> UDP-glucuronate + 2 NADH + 2 H+ (R00286, EC 1.1.1.22). Catalysed by UDPglucose 6-dehydrogenase: Dmats_43365.
  L-Gulonate => L-Gulono-1,4-lactone. L-Gulono-1,4-lactone + H2O <=> L-Gulonate (R02933, EC 3.1.1.17). Catalysed by gluconolactonase: Dmats_20155.
  2-Oxo-3-hydroxy-4-phosphobutanoate <=> O-Phospho-4-hydroxy-L-threonine. O-Phospho-4-hydroxy-L-threonine + 2-Oxoglutarate <=> 2-Oxo-3-hydroxy-4-phosphobutanoate + L-Glutamate (R05085, EC 2.6.1.52). Catalysed by phosphoserine aminotransferase: Dmats_45200.
  Pyridoxine phosphate => Pyridoxal phosphate. Pyridoxine phosphate + Oxygen <=> Hydrogen peroxide + Pyridoxal phosphate (R00278, EC 1.4.3.5). Catalysed by pyridoxamine 5'-phosphate oxidase: pdxH (Dmats_45190).
  (2R)-O-Phospho-3-sulfolactate => (2R)-3-Sulfolactate. (2R)-O-Phospho-3-sulfolactate + H2O <=> (2R)-3-Sulfolactate + Orthophosphate (R05789, EC 3.1.3.71). Catalysed by 2-phosphosulfolactate phosphatase: Dmats_46690.
  3-Aminopropanal => beta-Alanine. 3-Aminopropanal + NAD+ + H2O <=> beta-Alanine + NADH + H+ (R00904, EC 1.2.1.3). Catalysed by aldehyde dehydrogenase (NAD+): Dmats_04350, Dmats_37415.
  8-Amino-7-(carboxyamino)nonanoate => Dethiobiotin. 8-Amino-7-(carboxyamino)nonanoate + ATP <=> Dethiobiotin + ADP + Orthophosphate (R12934, EC 6.3.3.3). Catalysed by dethiobiotin synthetase: bioD.
  L-Glutamate => gamma-L-Glutamyl-L-cysteine. ATP + L-Glutamate + L-Cysteine <=> ADP + Orthophosphate + gamma-L-Glutamyl-L-cysteine (R00894, EC 6.3.2.2). Catalysed by glutamate---cysteine ligase: Dmats_23285, egtA (Dmats_34695).
  D-Ribose 5-phosphate + D-Glyceraldehyde 3-phosphate + L-Glutamine => Pyridoxal phosphate. D-Ribose 5-phosphate + D-Glyceraldehyde 3-phosphate + L-Glutamine <=> Pyridoxal phosphate + L-Glutamate + 3 H2O + Orthophosphate (R10089, EC 4.3.3.6). Catalysed by pyridoxal 5'-phosphate synthase pdxS subunit: pdxS (Dmats_37055); pyridoxal 5'-phosphate synthase pdxT subunit: pdxT (Dmats_37050).
  Chorismate => 4-Amino-4-deoxychorismate. Chorismate + L-Glutamine <=> 4-Amino-4-deoxychorismate + L-Glutamate (R01716, EC 2.6.1.85). Catalysed by para-aminobenzoate synthetase component II: Dmats_00315.
  gamma-Tocopherol => alpha-Tocopherol. S-Adenosyl-L-methionine + gamma-Tocopherol <=> S-Adenosyl-L-homocysteine + alpha-Tocopherol (R07236, EC 2.1.1.95). Catalysed by tocopherol O-methyltransferase: Dmats_13380.
  delta-Tocopherol => beta-Tocopherol. delta-Tocopherol + S-Adenosyl-L-methionine <=> beta-Tocopherol + S-Adenosyl-L-homocysteine (R07504, EC 2.1.1.95). Catalysed by tocopherol O-methyltransferase: Dmats_13380.
  Phylloquinone => Phylloquinol. Phylloquinone + NADH + H+ <=> Phylloquinol + NAD+ (R03816, EC 1.6.5.2). Catalysed by NAD(P)H dehydrogenase (quinone): wrbA (Dmats_21400); NAD(P)H dehydrogenase (quinone): Dmats_23425, Dmats_28650, Dmats_31250, Dmats_45575, Dmats_47375.
  Heme => Heme O. Heme + H2O + trans,trans-Farnesyl diphosphate <=> Heme O + Diphosphate (R07411, EC 2.5.1.141). Catalysed by heme o synthase: Dmats_09700.
  Heme O => Heme A. Heme O + H2O + 2 Acceptor <=> Heme A + 2 Reduced acceptor (R07412, EC 1.17.99.9). Catalysed by heme a synthase: Dmats_09775.
  GTP => 7,8-Dihydroneopterin 3'-triphosphate. GTP + H2O <=> 7,8-Dihydroneopterin 3'-triphosphate + Formate (R00424, EC 3.5.4.16). Catalysed by GTP cyclohydrolase IA: folE (Dmats_02780).
  7,8-Dihydroneopterin 3'-triphosphate => 6-Pyruvoyltetrahydropterin. 7,8-Dihydroneopterin 3'-triphosphate <=> 6-Pyruvoyltetrahydropterin + Triphosphate (R04286, EC 4.2.3.12). Catalysed by 6-pyruvoyltetrahydropterin/6-carboxytetrahydropterin synthase: queD (Dmats_05075).
  4-Methyl-5-(2-phosphooxyethyl)thiazole + 4-Amino-5-hydroxymethyl-2-methylpyrimidine diphosphate => Thiamin monophosphate. 4-Amino-5-hydroxymethyl-2-methylpyrimidine diphosphate + 4-Methyl-5-(2-phosphooxyethyl)thiazole <=> Diphosphate + Thiamin monophosphate (R03223, EC 2.5.1.3). Catalysed by thiamine-phosphate pyrophosphorylase: thiE.
  Menaquinone => Menaquinol. Menaquinone + H+ + NADH <=> Menaquinol + NAD+ (R02964, EC 1.6.5.2). Catalysed by NAD(P)H dehydrogenase (quinone): wrbA; NAD(P)H dehydrogenase (quinone): Dmats_23425, Dmats_28650, Dmats_31250, Dmats_45575, Dmats_47375.
  NAD+ => NADP+. ATP + NAD+ <=> ADP + NADP+ (R00104, EC 2.7.1.23). Catalysed by NAD+ kinase: Dmats_22850, Dmats_36305.
  Tetrahydrofolate <=> THF-L-glutamate. ATP + Tetrahydrofolate + L-Glutamate <=> ADP + Orthophosphate + THF-L-glutamate (R00942, EC 6.3.2.17). Catalysed by dihydrofolate synthase / folylpolyglutamate synthase: Dmats_42315.
  4-Amino-5-hydroxymethyl-2-methylpyrimidine => 4-Amino-2-methyl-5-(phosphooxymethyl)pyrimidine. ATP + 4-Amino-5-hydroxymethyl-2-methylpyrimidine <=> ADP + 4-Amino-2-methyl-5-(phosphooxymethyl)pyrimidine (R03471, EC 2.7.1.49). Catalysed by hydroxymethylpyrimidine/phosphomethylpyrimidine kinase: thiD.
  Enzyme N6-(dihydrolipoyl)lysine <=> Enzyme N6-(lipoyl)lysine. Enzyme N6-(dihydrolipoyl)lysine + NAD+ <=> Enzyme N6-(lipoyl)lysine + NADH + H+ (R07618, EC 1.8.1.4). Catalysed by dihydrolipoyl dehydrogenase: lpdA (Dmats_39055), lpdA (Dmats_39480).
  L-Methionine => S-Adenosyl-L-methionine. Orthophosphate + Diphosphate + S-Adenosyl-L-methionine <=> ATP + L-Methionine + H2O (R00177, EC 2.5.1.6). Catalysed by S-adenosylmethionine synthetase: metK (Dmats_24385), metK (Dmats_26595), metK (Dmats_36735).
  Nicotinamide => Nicotinate. Nicotinamide + H2O <=> Nicotinate + Ammonia (R01268, EC 3.5.1.19). Catalysed by nicotinamidase/pyrazinamidase: Dmats_42705.
  Nicotinate => Nicotinate D-ribonucleotide. Nicotinate D-ribonucleotide + Diphosphate + ADP + Orthophosphate <=> Nicotinate + 5-Phospho-alpha-D-ribose 1-diphosphate + ATP + H2O + H+ (R01724, EC 6.3.4.21). Catalysed by nicotinate phosphoribosyltransferase: Dmats_42700.
  Cob(I)alamin => Cobamide coenzyme. ATP + Cob(I)alamin <=> Triphosphate + Cobamide coenzyme (R01492, EC 2.5.1.17). Catalysed by cob(I)alamin adenosyltransferase: Dmats_06910; cob(I)alamin adenosyltransferase: cobO.
  3-(4-Hydroxyphenyl)pyruvate => Homogentisate. 3-(4-Hydroxyphenyl)pyruvate + Oxygen <=> Homogentisate + CO2 (R02521, EC 1.13.11.27). Catalysed by 4-hydroxyphenylpyruvate dioxygenase: hppD (Dmats_01380).
  L-Cysteine => [Enzyme]-S-sulfanylcysteine. [Enzyme]-cysteine + L-Cysteine <=> [Enzyme]-S-sulfanylcysteine + L-Alanine (R07460, EC 2.8.1.7). Catalysed by cysteine desulfurase: Dmats_07315, Dmats_39385.
  Reduced FMN => Dimethylbenzimidazole. Reduced FMN + Oxygen <=> Dimethylbenzimidazole + D-Erythrose 4-phosphate + H2O (R09083, EC 1.13.11.79). Catalysed by 5,6-dimethylbenzimidazole synthase: bluB (Dmats_18015).
  THF-polyglutamate <=> THF-polyglutamate. ATP + THF-polyglutamate(n) + L-Glutamate <=> ADP + Orthophosphate + THF-polyglutamate(n+1) (R04241, EC 6.3.2.17). Catalysed by dihydrofolate synthase / folylpolyglutamate synthase: Dmats_42315.

## Other genes on the map
  folK (Dmats_02840): 2-amino-4-hydroxy-6-hydroxymethyldihydropteridine diphosphokinase [K00950; EC 2.7.6.3]

This pathway is Biosynthesis of cofactors - Dactylosporangium vinaceum NRRL B-16293.
KEGG pathway dmat01240

## Modules complete in this genome
  Adenine ribonucleotide biosynthesis, IMP => ADP,ATP (M00049)
  Pyrimidine ribonucleotide biosynthesis, UMP => UDP/UTP,CDP/CTP (M00052)
  NAD biosynthesis, aspartate => quinolinate => NAD (M00115)
  Pantothenate biosynthesis, valine/L-aspartate => pantothenate (M00119)
  Coenzyme A biosynthesis, pantothenate => CoA (M00120)
  Heme biosynthesis, plants and bacteria, glutamate => heme (M00121)
  Biotin biosynthesis, pimeloyl-ACP/CoA => biotin (M00123)
  Siroheme biosynthesis, glutamyl-tRNA => siroheme (M00846)
  Lipoic acid biosynthesis, plants and bacteria, octanoyl-ACP => dihydrolipoyl-E2/H (M00881)
  Heme biosynthesis, bacteria, glutamyl-tRNA => coproporphyrin III => heme (M00926)
  Pyridoxal phosphate biosynthesis, R5P + glyceraldehyde-3P + glutamine => pyridoxal-P (M00916)
  Menaquinone biosynthesis, futalosine pathway (M00930)
